Inositol phosphate metabolism in Acinetobacter baumannii AB TG19617
Subsystem of AGORA2 Acinetobacter baumannii AB TG19617, a genome-scale metabolic model of Acinetobacter baumannii AB TG19617, version 2.01. It holds 3 reactions and 1 gene.

reaction | equation | compartment | EC | gene rule | PMID
Myo-Inositol 1-Phosphatase | H2O + 1D-myo-inositol 1-phosphate(2-) -> myo-inositol + phosphate | cytosol | 3.1.3.25 | B770_RS0109290 | -
Myo-Inositol 3-Phosphatase | H2O + 1D-myo-inositol 3-phosphate(2-) -> myo-inositol + phosphate | cytosol | 3.1.3.25 | B770_RS0109290 | -
Myo-Inositol 4-Phosphatase | H2O + 1D-myo-inositol 4-phosphate(2-) -> myo-inositol + phosphate | cytosol | 3.1.3.25 | B770_RS0109290 | -